Tyrosine, Tryptophan, and Phenylalanine Metabolism in Peptoniphilus obesi ph1
Subsystem of EMBL GEMs Peptoniphilus obesi ph1, a genome-scale metabolic model of Peptoniphilus obesi ph1. It holds 13 reactions and 7 genes.
The model file names no subsystems; reactions are grouped by the subsystem or pathway that their identifiers have in BiGG, VMH, KEGG or MetaCyc, so a group may be only a fragment of its pathway.

1. 3-deoxy-D-arabino-heptulosonate 7-phosphate synthetase (DDPA), EC 2.5.1.54
   D-Erythrose 4-phosphate + H2O + Phosphoenolpyruvate => 2-Dehydro-3-deoxy-D-arabino-heptonate 7-phosphate + Phosphate  (cytosol)
   Genes: WP_019131922.1

2. 3-dehydroquinate synthase (DHQS), EC 4.2.3.4
   2-Dehydro-3-deoxy-D-arabino-heptonate 7-phosphate => 3-Dehydroquinate + Phosphate  (cytosol)
   Genes: WP_019131928.1

3. 3-dehydroquinate dehydratase, irreversible (DHQTi), EC 4.2.1.10
   3-Dehydroquinate => 3-Dehydroshikimate + H2O  (cytosol)
   Genes: WP_019131924.1

4. Shikimate dehydrogenase (SHK3Dr), EC 1.1.1.282
   3-Dehydroshikimate + H+ + NADPH <=> NADP+ + Shikimate  (cytosol)
   Genes: WP_019131925.1

5. Shikimate kinase (SHKK), EC 2.7.1.71
   ATP + Shikimate => ADP + H+ + Shikimate 5-phosphate  (cytosol)

6. 3-phosphoshikimate 1-carboxyvinyltransferase (PSCVT), EC 2.5.1.19
   Phosphoenolpyruvate + Shikimate 5-phosphate <=> 5-O-(1-Carboxyvinyl)-3-phosphoshikimate + Phosphate  (cytosol)
   Genes: WP_036738009.1

7. Chorismate synthase (CHORS), EC 4.2.3.5
   5-O-(1-Carboxyvinyl)-3-phosphoshikimate => Chorismate + Phosphate  (cytosol)
   Genes: WP_019131926.1

8. Chorismate mutase (CHORM), EC 5.4.99.5
   Chorismate => Prephenate  (cytosol)
   Genes: WP_019131922.1

9. Prephenate dehydrogenase (PPND), EC 1.3.1.12
   NAD+ + Prephenate => 3-(4-Hydroxyphenyl)pyruvate + CO2 + NADH  (cytosol)

10. Tyrosine transaminase (TYRTA), EC 2.6.1.1, 2.6.1.5, 2.6.1.57
   2-Oxoglutarate + L-Tyrosine <=> 3-(4-Hydroxyphenyl)pyruvate + L-Glutamate  (cytosol)
   Genes: WP_019131904.1

11. Phenylalanine transaminase (PHETA1), EC 2.6.1.9
   2-Oxoglutarate + L-Phenylalanine <=> L-Glutamate + Phenylpyruvate  (cytosol)
   Genes: WP_019131904.1

12. Prephenate dehydratase (PPNDH), EC 4.2.1.91
   H+ + Prephenate => CO2 + H2O + Phenylpyruvate  (cytosol)

13. Indole 3 pyruvate decarboxylase (INDPYRD), EC 4.1.1.74
   H+ + Indolepyruvate <=> CO2 + Indole 3 acetaldehyde  (cytosol)

Genes: WP_019131922.1, WP_019131926.1, WP_019131928.1, WP_019131924.1, WP_019131904.1, WP_036738009.1, WP_019131925.1